One subsystem of Borkfalkia_sp904373255_corn_gapFilled_adapted (ParkinsonLab/Chicken_microbiome), a genome-scale metabolic model of an organism or community that the file does not name: 4 reactions and 3 genes.

1. ATP:L-aspartate 4-phosphotransferase, EC 2.7.2.4
   ATP + L-Aspartate <-> ADP + 4-Phospho-L-aspartate  (cytosol)
   Genes: k141_255_29201_27891

2. L-Aspartate-4-semialdehyde:NADP+ oxidoreductase (phosphorylating), EC 1.2.1.11
   Phosphate + NADP + L-Aspartate4-semialdehyde <-> H+ + NADPH + 4-Phospho-L-aspartate  (cytosol)
   Genes: k141_474_1134_118

3. L-Homoserine:NAD+ oxidoreductase, EC 1.1.1.3
   H+ + NADH + L-Aspartate4-semialdehyde -> NAD + L-Homoserine  (cytosol)
   Genes: k141_357_1334_99

4. L-Homoserine:NADP+ oxidoreductase, EC 1.1.1.3
   H+ + NADPH + L-Aspartate4-semialdehyde -> NADP + L-Homoserine  (cytosol)
   Genes: k141_357_1334_99

Subsystem: L-homoserine biosynthesis